# Oxidative phosphorylation - Rhodococcus sp. M8
KEGG pathway rhmm00190
Organism: Rhodococcus sp. M8 (Prokaryotes > Bacteria > Actinomycetota > Rhodococcus)
Projected from a reference pathway through KEGG orthologs, so not all of it need apply to this organism.
Only part of this genome's gene assignments is listed here.
Class: Metabolism > Energy metabolism

[Reactions]
  Ubiquinone + NADH + H+ => Ubiquinol + NAD+. Ubiquinone + NADH + H+ + 4 H+ <=> Ubiquinol + NAD+ + 4 H+ (R11945, EC 7.1.1.2). Catalysed by NADH-quinone oxidoreductase subunit A: ISO16_04225; NADH-quinone oxidoreductase subunit E: nuoE (ISO16_04205); NADH-quinone oxidoreductase subunit F: nuoF (ISO16_04200); NADH-quinone oxidoreductase subunit H: nuoH (ISO16_04190); NADH-quinone oxidoreductase subunit I: nuoI (ISO16_04185); NADH-quinone oxidoreductase subunit K: nuoK (ISO16_04175); NADH-quinone oxidoreductase subunit L: nuoL (ISO16_04170); NADH-quinone oxidoreductase subunit N: nuoN (ISO16_04160).

[Other genes on the map]
  cydB (ISO16_22645): cytochrome bd ubiquinol oxidase subunit II [K00426; EC 7.1.1.7]
  atpB (ISO16_27710): F-type H+-transporting ATPase subunit a [K02108]
  atpD (ISO16_27740): F-type H+/Na+-transporting ATPase subunit beta [K02112; EC 7.1.2.2, 7.2.2.1]
  ctaD (ISO16_06295): cytochrome c oxidase subunit I [K02274; EC 7.1.1.9]
  ctaD (ISO16_16975): cytochrome c oxidase subunit I [K02274; EC 7.1.1.9]
  ctaD (ISO16_28460): cytochrome c oxidase subunit I [K02274; EC 7.1.1.9]
  ppk2 (ISO16_14310): polyphosphate kinase [K22468; EC 2.7.4.34]
  ppk2 (ISO16_27210): polyphosphate kinase [K22468; EC 2.7.4.34]

[Modules complete in this genome]
  NADH:quinone oxidoreductase, prokaryotes (M00144)
  Cytochrome c oxidase, prokaryotes (M00155)
  F-type ATPase, prokaryotes and chloroplasts (M00157)
